Starch and sucrose metabolism in Firmicutes bacterium CAG:555 (metagenomic species pangenome msp_0734)
Subsystem of Gut microbiome atlas model msp_0734, a genome-scale metabolic model of Firmicutes bacterium CAG:555 (metagenomic species pangenome msp_0734). It holds 10 reactions.
The model file names no subsystems; reactions are grouped by the subsystem or pathway that their identifiers have in BiGG, VMH, KEGG or MetaCyc, so a group may be only a fragment of its pathway.

- H2O + CELB => 2 beta-D-Glucose in the cytosol. beta-D-Glucoside glucohydrolase (EC 3.2.1.21), no gene assigned.
- H2O + CELB => 2 D-Glucose in the cytosol. 1,4-beta-D-Glucan glucohydrolase (EC 3.2.1.74, 3.2.1.21), no gene assigned.
- Maltose + Amylotriose <=> D-Glucose + Maltotetraose in the cytosol. Amylomaltase (maltotriose) (EC 2.4.1.25), no gene assigned.
- Maltose + Maltotetraose <=> D-Glucose + Maltopentaose in the cytosol. Amylomaltase (maltotetraose) (EC 2.4.1.25), no gene assigned.
- Maltose + Maltopentaose <=> D-Glucose + Maltohexaose in the cytosol. Amylomaltase (maltopentaose) (EC 2.4.1.25), no gene assigned.
- Phosphate + H+ + Starch <=> Glucose-1-phosphate + Amylose in the cytosol. 1,4-alpha-D-Glucan:orthophosphate alpha-D-glucosyltransferase (EC 2.4.1.1), no gene assigned.
- ATP + Glucose-1-phosphate <=> PPi + ADPglucose in the cytosol. ATP:alpha-D-glucose-1-phosphate adenyltransferase (EC 2.7.7.27), no gene assigned.
- H2O + D-Glucoside => D-Glucose + ROH in the cytosol. D-Glucoside glucohydrolase (EC 3.2.1.21), no gene assigned.
- Starch => 4 D-Glucose + Maltose in the cytosol. 1,4-alpha-D-Glucan maltohydrolase (EC 3.2.1.2), no gene assigned.
- H2O + Maltose => 2 D-Glucose in the cytosol. alpha-D-Glucoside glucohydrolase (EC 3.2.1.20), no gene assigned.